# Phosphotransferase system (PTS) - Bacillus cereus AH820
KEGG pathway bcu02060
Organism: Bacillus cereus AH820 (Prokaryotes > Bacteria > Bacilli > Bacillus)
The steps and any description are KEGG's general ones. This genome's genes are matched to them by orthology.
Class: Environmental Information Processing > Membrane transport

Interactions and regulation (reference wiring, genes placed by orthology):
Key: -> activation, -| inhibition, => induced expression, =| repressed expression, --- binding, -+- dissociation, ..> indirect effect, -/- lost interaction, ... state change.
ptsI -> ptsH1 (phosphorylation)
ptsH1 -> BCAH820_5411 [crr]; BCAH820_0482 [nagE]; BCAH820_0919 [scrA]; the complex of treB + BCAH820_5411 [crr]; the complex of celB2 group (celB2, celB3, BCAH820_0887 [celB], BCAH820_2480 [celB], BCAH820_3046 [celB]) + celA1 group (celA1, celA3, BCAH820_2479 [celA], BCAH820_3049 [celA]) + celC1 group (celC1, celC2, celC3, BCAH820_3045 [celC]); ptsG (phosphorylation)
BCAH820_5411 [crr] is linked to D-Glucose 6-phosphate (relation type not given)
ptsG is linked to D-Glucose 6-phosphate (relation type not given)
BCAH820_0482 [nagE] is linked to N-Acetyl-D-glucosamine 6-phosphate (relation type not given)
BCAH820_5411 [crr] is linked to Maltose 6'-phosphate/D-Glucose 6-phosphate (relation type not given)
BCAH820_0919 [scrA] is linked to Sucrose 6-phosphate (relation type not given)
BCAH820_5411 [crr] is linked to Arbutin 6-phosphate/Salicin 6-phosphate/6-Phospho-beta-D-glucosyl-(1,4)-D-glucose (relation type not given)
BCAH820_5411 [crr] is linked to N-Acetylmuramic acid 6-phosphate (relation type not given)
The complex of treB + BCAH820_5411 [crr] is linked to alpha,alpha'-Trehalose 6-phosphate (relation type not given)
The complex of celB2 group + celA1 group + celC1 group is linked to N,N'-Diacetylchitobiose 6'-phosphate/6-Phospho-beta-D-glucosyl-(1,4)-D-glucose (relation type not given)
ptsH1 -> BCAH820_3726 [fruA] (phosphorylation)
D-Glucose is linked to BCAH820_5411 [crr] (relation type not given)
fruB is linked to beta-D-Fructose 1,6-bisphosphate (relation type not given)
N-Acetyl-D-glucosamine is linked to BCAH820_0482 [nagE] (relation type not given)
Maltose/D-Glucose is linked to BCAH820_5411 [crr] (relation type not given)
D-Glucose/D-Glucoside is linked to ptsG (relation type not given)
Sucrose is linked to BCAH820_0919 [scrA] (relation type not given)
Arbutin/Salicin/Cellobiose is linked to BCAH820_5411 [crr] (relation type not given)
alpha,alpha-Trehalose is linked to the complex of treB + BCAH820_5411 [crr] (relation type not given)
N-Acetylmuramate is linked to BCAH820_5411 [crr] (relation type not given)
Cellobiose/Chitobiose is linked to the complex of celB2 group + celA1 group + celC1 group (relation type not given)

Genes:
ptsI (BCAH820_4068): phosphoenolpyruvate-protein phosphotransferase [K08483; EC 2.7.3.9]
ptsH1 (BCAH820_4069): phosphocarrier protein HPr [K02784]
ptsG (BCAH820_4070): PTS system, glucose-specific IIABC component [K20118; EC 2.7.1.199]
BCAH820_5411: putative PTS system, glucose-specific IIA component [K02777; EC 2.7.1.-]
BCAH820_0482: putative PTS system, N-acetylglucosamine-specific IIBC component [K02804; EC 2.7.1.193]
BCAH820_0414: PTS system, IIBC component [K20108; EC 2.7.1.208]
BCAH820_0919: PTS system, sucrose-specific IIBC component [K02810; EC 2.7.1.211]
treB (BCAH820_0686): PTS system, trehalose-specific IIBC component [K02819; EC 2.7.1.201]
celC1 (BCAH820_0884): PTS system, cellobiose-specific IIA component [K02759; EC 2.7.1.196, 2.7.1.205]
BCAH820_3045: PTS system, lactose/cellobiose-specific IIA subunit [K02759; EC 2.7.1.196, 2.7.1.205]
celC2 (BCAH820_5298): PTS system, cellobiose-specific IIA component [K02759; EC 2.7.1.196, 2.7.1.205]
celC3 (BCAH820_5303): PTS system, cellobiose-specific IIA component [K02759; EC 2.7.1.196, 2.7.1.205]
celA1 (BCAH820_0885): PTS system, cellobiose-specific IIB component [K02760; EC 2.7.1.196, 2.7.1.205]
BCAH820_2479: putative PTS system, cellobiose-specific IIB component [K02760; EC 2.7.1.196, 2.7.1.205]
BCAH820_3049: PTS system, lactose/cellobiose-specific IIB subunit [K02760; EC 2.7.1.196, 2.7.1.205]
celA3 (BCAH820_5305): PTS system, cellobiose-specific IIB component [K02760; EC 2.7.1.196, 2.7.1.205]
BCAH820_0887: PTS system, lactose/cellobiose family IIC component [K02761]
BCAH820_2480: putative PTS system, cellobiose-specific IIC component [K02761]
BCAH820_3046: PTS system, IIC component [K02761]
celB2 (BCAH820_5299): PTS system, cellobiose-specific IIC component [K02761]
celB3 (BCAH820_5304): PTS system, cellobiose-specific IIC component [K02761]
BCAH820_3726: PTS system, fructose-specific IIABC component [K02770; EC 2.7.1.202]
fruB (BCAH820_3727): 1-phosphofructokinase [K00882; EC 2.7.1.56]
